Cardiolipin Biosynthesis CL(14:0/14:1(9Z)/14:1(11Z)/26:1(11Z)) (SMP0007626, PW008484)

Organism: Saccharomyces cerevisiae
Category: Metabolite Pathway / Metabolic

Description
The biosynthesis of cardiolipin (CL) begins in the endoplasmic reticulum. Glycerone phosphate interacts with an NADPH resulting in the release of NADP and glycerol 3-phosphate. Glycerol 3-phosphate reacts with glycerol-3-phosphate O-acyltransferase resulting in the release of 1-acyl-sn-glycerol 3-phosphate (lysophosphatidic acid or LysoPA). The resulting compound reacts with an acyl-CoA via lysophosphatidate acyltransferase, resulting in the release of a phosphatidic acid (PA or 1,2-diacyl-sn-glycerol 3-phosphate). Phosphatidic acid is transported to the mitochondrial outer membrane. Once in, it gets transported into the mitochondrial inner membrane. The phosphatidic acid reacts with cytidine triphosphate through a phosphatidate cytidyltransferase resulting in the release of a CDP-diacylglycerol (CDP-DG). The resulting compound reacts with a glycerol 3-phosphate through a CDP-diacylglycerol-glycerol-3-phosphate 3-phosphatidyltransferase resulting in the release of cytidine monophosphate and phosphatidylglycerophosphate (PGP). PGP reacts with phosphatidylglycerophosphatase GEP4 resulting in the release of phosphatidylglycerol (PG). PG reacts with a CDP-DG through a cardiolipin synthase resulting in the release of CL and cytidine monophosphate. Cardiolipin remodelling begins with the removal of an acyl chain to form 1-monolysocardiolipin (1-MLCL) via the lipase Cld1p. This is followed by the enzyme Taz1p transferring an acyl chain from a phospholipid (e.g. phosphatidylcholine) to reform cardiolipin.

Reactions
1. Hydrogen Ion + Glycerone phosphate + NADPH => NADP + Glycerol 3-phosphate
2. (2E)-Hexadecenoyl-CoA + Glycerol 3-phosphate => Coenzyme A + 1-palmitoylglycerol 3-phosphate; catalysed by Glycerol-3-phosphate O-acyltransferase (GPT2, SCT1)
3. Palmityl-CoA + 1-palmitoylglycerol 3-phosphate => Coenzyme A + PA(14:0/14:1(9Z)); catalysed by oleoyl-CoA: lysophosphatidate acyltransferase (LOA1, ALE1, TGL4, SLC1, TGL5)
4. Transport: PA(14:0/14:1(9Z)) [Mitochondrial Outer Membrane] => PA(14:0/14:1(9Z)) [Inner Membrane]; transporter: Ups1/Mdm35p heterodimer (UPS1, MDM35)
5. Transport: PA(14:0/14:1(9Z)) [Endoplasmic Reticulum] => PA(14:0/14:1(9Z)) [Mitochondrial Outer Membrane]; transporter: ERMES COMPLEX (MMM1, MDM12, MDM10, MDM34)
6. PA(14:0/14:1(9Z)) + Cytidine triphosphate + Hydrogen Ion => CDP-DG(14:0/14:1(9Z)) + Pyrophosphate; catalysed by Phosphatidate cytidylyltransferase (CDS1, TAM41); EC 2.7.7.41
7. CDP-DG(14:0/14:1(9Z)) + Glycerol 3-phosphate => Cytidine monophosphate + PGP(16:0/16:0) + Hydrogen Ion; catalysed by CDP-diacylglycerol--glycerol-3-phosphate 3-phosphatidyltransferase (PGS1); EC 2.7.8.5
8. Water + PGP(16:0/16:0) => PG(16:0/16:0) + Phosphate; catalysed by Phosphatidylglycerophosphatase GEP4, mitochondrial (GEP4); EC 3.1.3.27
9. PG(16:0/16:0) + CDP-DG(14:1(11Z)/26:1(11Z)) => Cytidine monophosphate + CL(14:0/14:1(9Z)/14:1(11Z)/26:1(11Z)) + Hydrogen Ion; catalysed by Cardiolipin synthase (CMP-forming) (CRD1); EC 2.7.8.41
10. CL(14:0/14:1(9Z)/14:1(11Z)/26:1(11Z)) => CL(14:0/14:1(9Z)/14:1(11Z)/26:1(11Z)) (the change is not specified)
11. CL(14:0/14:1(9Z)/14:1(11Z)/26:1(11Z)) => 1-MLCL(0:0/16:0/16:0/16:0); catalysed by lipase Cldp1 (CENPK1137D_3078)
12. 1-MLCL(0:0/16:0/16:0/16:0) => 2-MLCL(16:0/16:0/16:0/0:0)
13. 2-MLCL(16:0/16:0/16:0/0:0) => 2-MLCL(16:0/16:0/16:0/0:0) (the change is not specified)
14. 2-MLCL(16:0/16:0/16:0/0:0) => CL(14:0/14:1(9Z)/14:1(11Z)/26:1(11Z)); catalysed by transacylase Taz1p (CENPK1137D_1833)

Proteins
Glycerol-3-phosphate O-acyltransferase 2 (GPT2, P36148); Glycerol-3-phosphate O-acyltransferase 1 (SCT1, P32784); acyl-CoA:lyso-phospholipid acyltransferase (ALE1, Q08548); Probable 1-acyl-sn-glycerol-3-phosphate acyltransferase (SLC1, P33333); Lipase 4 (TGL4, P36165); Lysophosphatidic acid:oleoyl-CoA acyltransferase 1 (LOA1, Q06508); Lipase 5 (TGL5, Q12043); CDP-diacylglycerol--glycerol-3-phosphate 3-phosphatidyltransferase (PGS1, P25578); Phosphatidate cytidylyltransferase, mitochondrial (TAM41, P53230); Phosphatidylglycerophosphatase GEP4, mitochondrial (GEP4, P38812); Protein UPS1, mitochondrial (UPS1, Q05776); Mitochondrial distribution and morphology protein 34 (MDM34, P53083); Phosphatidate cytidylyltransferase (CDS1, P38221); Mitochondrial distribution and morphology protein 35 (MDM35, O60200); Maintenance of mitochondrial morphology protein 1 (MMM1, P41800); Mitochondrial distribution and morphology protein 10 (MDM10, P18409); Mitochondrial distribution and morphology protein 12 (MDM12, Q92328); Cardiolipin synthase (CMP-forming) (CRD1, Q07560); lipase Cldp1 (CENPK1137D_3078, N1P9W4); transacylase Taz1p (CENPK1137D_1833, N1NWI7)

Metabolites
(2E)-Hexadecenoyl-CoA; 1-MLCL(0:0/16:0/16:0/16:0); 1-palmitoylglycerol 3-phosphate; 2-MLCL(16:0/16:0/16:0/0:0); CDP-DG(14:0/14:1(9Z)); CDP-DG(14:1(11Z)/26:1(11Z)); CL(14:0/14:1(9Z)/14:1(11Z)/26:1(11Z)); Coenzyme A; Cytidine monophosphate; Cytidine triphosphate; Glycerol 3-phosphate; Glycerone phosphate; Hydrogen Ion; NADP; NADPH; PA(14:0/14:1(9Z)); PG(16:0/16:0); PGP(16:0/16:0); Palmityl-CoA; Phosphate; Pyrophosphate; Water

References
PMID 8196651, PMID 7961476, PMID 15210723, PMID 7476212, PMID 8789261, PMID 9169874, PMID 11544256, PMID 8196765, PMID 24374639, PMID 7608137, PMID 1332308, PMID 8972579, PMID 8203164